Naphthalene degradation in Streptococcus thermophilus (strain ATCC BAA-250 / LMG 18311)
Subsystem of Path2Models BMID000000141855, a genome-scale metabolic model of Streptococcus thermophilus (strain ATCC BAA-250 / LMG 18311). It holds 2 reactions and 5 genes.
The model assigns no subsystems; reactions are grouped by the KEGG pathway of their KEGG reaction, so a group may be only a fragment of its pathway. Arrows are two-way because the pipeline did not curate directions.

- H(+) + NADH(2-) + 1-naphthaldehyde <-> (1-naphthyl)methanol + NAD(+) in the intracellular. 1-hydroxymethylnaphthalene:NAD+ oxidoreductase (EC 1.1.1.1), encoded by stu0882 or stu0936 or stu1881 or stu1882 or stu1884.
- H(+) + NADH(2-) + 2-naphthaldehyde <-> (2-naphthyl)methanol + NAD(+) in the intracellular. (2-naphthyl)methanol:NAD+ oxidoreductase (EC 1.1.1.1, 1.1.1.90), encoded by stu0882 or stu0936 or stu1881 or stu1882 or stu1884.

Genes: stu0882, stu0936, stu1881, stu1882, stu1884